AGORA2 Lachnoclostridium nov ERR2230076: Nucleotide salvage pathway
Organism: Lachnoclostridium nov ERR2230076
4 reactions and 3 genes.
Reactions are grouped by the subsystem they have in other AGORA2 strains.

reaction | equation | compartment | EC | gene rule | PMID
ADPT: Adenine Phosphoribosyltransferase | Adenine + 5-Phospho-alpha-D-ribose 1-diphosphate => AMP + Diphosphate | cytoplasm | 2.4.2.7, 2.4.2.8 | ERR2230076.contigs.RAST.CDS.1280 | -
GUAPRT: Guanine Phosphoribosyltransferase | Guanine + 5-Phospho-alpha-D-ribose 1-diphosphate => GMP + Diphosphate | cytoplasm | 2.4.2.22, 2.4.2.7, 2.4.2.8 | ERR2230076.contigs.RAST.CDS.2223 | -
HXPRT: Hypoxanthine Phosphoribosyltransferase (Hypoxanthine) | Hypoxanthine + 5-Phospho-alpha-D-ribose 1-diphosphate => IMP + Diphosphate | cytoplasm | 2.4.2.8 | ERR2230076.contigs.RAST.CDS.2223 | -
UPPRT: uracil phosphoribosyltransferase | 5-Phospho-alpha-D-ribose 1-diphosphate + uracil => Diphosphate + UMP | cytoplasm | 2.4.2.9 | ERR2230076.contigs.RAST.CDS.1717 and unknown gene | -

Genes: ERR2230076.contigs.RAST.CDS.1280, ERR2230076.contigs.RAST.CDS.2223, ERR2230076.contigs.RAST.CDS.1717